AGORA2 Mycobacterium avium subsp paratuberculosis JQ6: Biotin metabolism
Organism: Mycobacterium avium subsp paratuberculosis JQ6
8 reactions and 6 genes.
Reactions are grouped by the subsystem they have in other AGORA2 strains.

1. 8-amino-7-oxononanoate synthase (AOXSr), EC 2.3.1.47
   L-alanine + H+ + Pimeloyl-CoA <=> 8-Amino-7-oxononanoate + CO2 + CoA  (cytoplasm)

2. adenosylmethionine-8-amino-7-oxononanoate transaminase (AMAOTr), EC 2.6.1.62
   8-Amino-7-oxononanoate + S-Adenosyl-L-methionine <=> S-Adenosyl-4-methylthio-2-oxobutanoate + 7,8-Diaminononanoate  (cytoplasm)
   Genes: 1112208.3.4448.peg

3. dethiobiotin synthase (DBTS), EC 6.3.3.3
   ATP + CO2 + 7,8-Diaminononanoate => ADP + Dethiobiotin + 3 H+ + phosphate  (cytoplasm)
   Genes: 1112208.3.4450.peg or 1112208.3.4451.peg

4. Biotin synthase (BTS4), EC 2.8.1.6
   S-Adenosyl-L-methionine + Dethiobiotin + Sulfur => Biotin + 5-Deoxyadenosine + H+ + L-methionine  (cytoplasm)
   Genes: 1112208.3.4462.peg

5. Biotin-[Acetyl Coenzyme A-Carboxylase] Ligase (BACCL), EC 6.2.1.11, 6.3.4.10, 6.3.4.11, 6.3.4.15, 6.3.4.9
   ATP + Biotin + H+ => Biotinyl-5-AMP + Diphosphate  (cytoplasm)
   Genes: WP_003876687.1

6. biotin-[acetyl-CoA-carboxylase] ligase, irreversible (BACCLi), EC 6.2.1.11, 6.3.4.9, 6.3.4.10, 6.3.4.11, 6.3.4.15
   Biotinyl-5-AMP + Diphosphate => ATP + Biotin + H+  (cytoplasm)
   Genes: WP_003876687.1

7. Holocarboxylase Synthestase (Biotin Protein Ligase) (BTNPL)
   Apocarboxylase (Lys residue) + Biotinyl-5-AMP => AMP + Holocarboxylase (biotin covalent bound to Lys residue of apoC) + H+  (cytoplasm)
   Genes: WP_003876687.1

8. biotin-carboxyl-carrier-protein:carbon-dioxide ligase (ADP-forming) (BTNCL), EC 6.3.4.14
   Holocarboxylase (biotin covalent bound to Lys residue of apoC) + ATP + Bicarbonate <=> ADP + Carboxybiotin-carboxyl-carrier protein + H+ + phosphate  (cytoplasm)
   Genes: unknown gene and IC39_RS11695 and unknown gene and IC39_RS11695

Genes: 1112208.3.4448.peg, WP_003876687.1, IC39_RS11695, 1112208.3.4462.peg, 1112208.3.4450.peg, 1112208.3.4451.peg